dTDP-N-acetylviosamine biosynthesis in an organism or community that the file does not name
Subsystem of GCA_040096145.1 (dienerlab/2026_strain_course), a genome-scale metabolic model of an organism or community that the file does not name. It holds 3 reactions and 3 genes.

- Glucose-1-phosphate + TTP ⇌ PPi + dTDPglucose in the cytosol. dTTP:alpha-D-glucose-1-phosphate thymidylyltransferase (EC 2.7.7.24), encoded by JBBMFH010000001_1_151.
- dTDPglucose → H2O + dTDP-4-oxo-6-deoxy-D-glucose in the cytosol. dTDPglucose 4,6-hydro-lyase (EC 4.2.1.46), encoded by JBBMFH010000001_1_152.
- 2-Oxoglutarate + dTDP-4-amino-4,6-dideoxy-D-galactose ⇌ L-Glutamate + dTDP-4-oxo-6-deoxy-D-glucose in the cytosol. dTDP-4-amino-4,6-dideoxy-D-galactose:2-oxoglutarate aminotransferase (EC 2.6.1.59), encoded by JBBMFH010000018_1_65.